AGORA2 Streptococcus salivarius M18: Exchange/demand reaction
Organism: Streptococcus salivarius M18
155 reactions and 121 genes.

1. Demand for ATP, Cytosolic
   ATP + H2O => ADP + H+ + phosphate  (cytosol)

2. DNA replication
   => DNA replication  (cytosol)
   Genes: SSALIVM18_RS03825 and (SSALIVM18_RS03915 or WP_004182360.1) and unknown gene and SSALIVM18_RS06960 and (SSALIVM18_RS04375 or WP_004182436.1) and SSALIVM18_RS05560 and (SSALIVM18_RS02575 or WP_002886808.1) and (WP_002886787.1 or SSALIVM18_RS02450) and SSALIVM18_RS00005 and SSALIVM18_RS06070 and SSALIVM18_RS07710 and SSALIVM18_RS02800 and unknown gene and SSALIVM18_RS07445 and (SSALIVM18_RS08805 or WP_002885697.1 or WP_002891844.1 or WP_002887131.1 or WP_002887337.1 or SSALIVM18_RS10090) and SSALIVM18_RS01350 and SSALIVM18_RS06950 and SSALIVM18_RS05515 and SSALIVM18_RS04760 and SSALIVM18_RS01560 and SSALIVM18_RS05410 and SSALIVM18_RS01355 and SSALIVM18_RS00010

3. Protein biosynthesis
   => Protein biosynthesis  (cytosol)
   Genes: SSALIVM18_RS09005 and SSALIVM18_RS09465 and SSALIVM18_RS09700 and SSALIVM18_RS00290 and SSALIVM18_RS09010 and SSALIVM18_RS09680 and SSALIVM18_RS09625 and SSALIVM18_RS09855 and SSALIVM18_RS02565 and SSALIVM18_RS09845 and SSALIVM18_RS00580 and SSALIVM18_RS09660 and SSALIVM18_RS03855 and SSALIVM18_RS09580 and SSALIVM18_RS02425 and SSALIVM18_RS02230 and SSALIVM18_RS07370 and SSALIVM18_RS09650 and SSALIVM18_RS09945 and SSALIVM18_RS09670 and SSALIVM18_RS05975 and SSALIVM18_RS07260 and SSALIVM18_RS04100 and SSALIVM18_RS09655 and SSALIVM18_RS08800 and SSALIVM18_RS09615 and SSALIVM18_RS09220 and SSALIVM18_RS00575 and SSALIVM18_RS01575 and SSALIVM18_RS09590 and SSALIVM18_RS09690 and SSALIVM18_RS08225 and SSALIVM18_RS09695 and SSALIVM18_RS07635 and SSALIVM18_RS09645 and SSALIVM18_RS08230 and SSALIVM18_RS09640 and SSALIVM18_RS09630 and SSALIVM18_RS02020 and SSALIVM18_RS09685 and SSALIVM18_RS09130 and SSALIVM18_RS09930 and SSALIVM18_RS00485 and SSALIVM18_RS09675 and SSALIVM18_RS00910 and SSALIVM18_RS09785 and SSALIVM18_RS09715 and SSALIVM18_RS00535 and SSALIVM18_RS04170 and (SSALIVM18_RS02805 or WP_002886857.1) and SSALIVM18_RS07375 and SSALIVM18_RS02165 and unknown gene and SSALIVM18_RS07050 and SSALIVM18_RS10035 and SSALIVM18_RS09870 and SSALIVM18_RS09635 and SSALIVM18_RS09710 and SSALIVM18_RS09620 and SSALIVM18_RS09595 and SSALIVM18_RS03845 and SSALIVM18_RS09210 and SSALIVM18_RS08810 and SSALIVM18_RS09875 and SSALIVM18_RS06250 and SSALIVM18_RS02015 and SSALIVM18_RS09665 and SSALIVM18_RS07255 and SSALIVM18_RS05185 and unknown gene and (WP_002886278.1 or SSALIVM18_RS00055) and SSALIVM18_RS03940 and SSALIVM18_RS01140 and SSALIVM18_RS05435 and SSALIVM18_RS08220 and SSALIVM18_RS05180 and SSALIVM18_RS09705

4. RNA transcription
   => RNA transcription  (cytosol)
   Genes: SSALIVM18_RS01655 and SSALIVM18_RS09455 and SSALIVM18_RS09450 and (WP_002891957.1 or SSALIVM18_RS09155) and SSALIVM18_RS09585 and (WP_002884252.1 or SSALIVM18_RS02580) and SSALIVM18_RS02860 and (WP_004182345.1 or SSALIVM18_RS03820) and SSALIVM18_RS05310 and SSALIVM18_RS05315 and SSALIVM18_RS02045 and unknown genes

Boundary reactions, cytosol, leaves the system: 2-(Hydroxymethyl)phenol; 5-Methylthio-D-ribose; Hydroquinone; Sodium; teichuronic acid (GlcA + GalNac, 45 repeating unit).

Boundary reactions, cytosol, both ways: 4,5-dihydroxy-2,3-pentanedione; Produced biomass; Peptidoglycan polymer (n-1 subunits).

Boundary reactions, extracellular space, both ways: meso-2,6-Diaminoheptanedioate; 4-Aminobenzoate; 7-Aminoclonazepam; chenodeoxycholate; Acetate; Acetaldehyde; N-acetyl-D-glucosamine; (R)-Acetoin; Adenine; Adenosylcobalamin; L-alanine; L-alanyl-L-aspartate; L-alanyl-L-glutamine; L-alanyl-L-glutamate; L-alanylglycine; L-alanyl-L-histidine; L-alanyl-L-leucine; L-alanyl-L-threonine; 7-Amino Nitrozepam; L-arabinose; Arbutin; L-arginine; Arsenobetaine; L-asparagine; L-aspartate; Biotin; benzoate; Benzamide; calcium(2+); Cob(I)alamin; Cob(II)alamin; Cadmium; cellobiose; L-cysteinylglycine; Chloramphenicol; Cholate; Chloride; Carbon dioxide; Co2+; Cu2+; L-cysteine; Clonazepam; deoxycholic acid; Gemcitabine; 2,2-Difluorodeoxyuridine; glycochenodeoxycholate; Ethanol; Fe2+; Fe3+; Folate; Formate; D-Fructose; D-Galactose; galactitol; D-Glucosamine; glycolaldehyde; glycocholate; D-glucose; L-glutamine; L-glutamate; Glycine; Glycyl-L-asparagine; Glycyl-L-aspartate; glycine betaine; Gly-Cys; Glycyl-L-glutamine; Glycyl-L-glutamate; Glycylleucine; Glycyl-L-methionine; Glycylphenylalanine; Glycylproline; Glycyl-L-tyrosine; Guanine; proton; Water; Hydrogen sulfide; Hg2+; L-histidine; L-isoleucine; potassium; L-lactate; Lactulose; Lactose; L-leucine; L-lysine; Maltose; Maltohexaose; maltotriose; D-Mannose; mannotriose (beta-1,4); D-Methionine; L-methionine; L-methionyl-L-alanine; L-methionine-R-sulfoxide; L-Methionine Sulfoxide; magnesium; Mn2+; D-Mannitol; Menaquinone 7; Sodium; Nicotinate; Nicotinamide; Nitrosochloramphenicol; Ammonium; NMN; Nitrazepam, Benzalin, Neozepam; O2; Lead; L-phenylalanine; Protoheme; hydrogenphosphate; (R)-Pantothenate; L-proline; Putrescine; pullulan (n=1200 repeat units, alpha-1,4 and alph-1,6 bounds); Pyridoxamine; Pyridoxine; Ubiquinone-8; Riboflavin; Salicin; D-glucitol; L-serine; sulfate; Spermidine; starch, structure 1 (1,6-{7[1,4-Glc], 4[1,4-Glc]}); starch, structure 2 (1,6-{2[1,4-Glc], [1,4-Glc]}); Stachyose; Succinate; Sucrose; Taurine; taurocholate; taurochenodeoxycholate; Taurodeoxycholic acid; Thiamin; L-threonine; Trehalose; L-tryptophan; L-tyrosine; uracil; Urea; L-valine; Xanthine; Zinc.

Genes: SSALIVM18_RS03825, SSALIVM18_RS03915, WP_004182360.1, SSALIVM18_RS06960, SSALIVM18_RS04375, WP_004182436.1, SSALIVM18_RS05560, SSALIVM18_RS02575, WP_002886808.1, WP_002886787.1, SSALIVM18_RS02450, SSALIVM18_RS00005, SSALIVM18_RS06070, SSALIVM18_RS07710, SSALIVM18_RS02800, SSALIVM18_RS07445, SSALIVM18_RS08805, WP_002885697.1, WP_002891844.1, WP_002887131.1, WP_002887337.1, SSALIVM18_RS10090, SSALIVM18_RS01350, SSALIVM18_RS06950, SSALIVM18_RS05515, SSALIVM18_RS04760, SSALIVM18_RS01560, SSALIVM18_RS05410, SSALIVM18_RS01355, SSALIVM18_RS00010, SSALIVM18_RS09005, SSALIVM18_RS09465, SSALIVM18_RS09700, SSALIVM18_RS00290, SSALIVM18_RS09010, SSALIVM18_RS09680, SSALIVM18_RS09625, SSALIVM18_RS09855, SSALIVM18_RS02565, SSALIVM18_RS09845, SSALIVM18_RS00580, SSALIVM18_RS09660, SSALIVM18_RS03855, SSALIVM18_RS09580, SSALIVM18_RS02425, SSALIVM18_RS02230, SSALIVM18_RS07370, SSALIVM18_RS09650, SSALIVM18_RS09945, SSALIVM18_RS09670, SSALIVM18_RS05975, SSALIVM18_RS07260, SSALIVM18_RS04100, SSALIVM18_RS09655, SSALIVM18_RS08800, SSALIVM18_RS09615, SSALIVM18_RS09220, SSALIVM18_RS00575, SSALIVM18_RS01575, SSALIVM18_RS09590, SSALIVM18_RS09690, SSALIVM18_RS08225, SSALIVM18_RS09695, SSALIVM18_RS07635, SSALIVM18_RS09645, SSALIVM18_RS08230, SSALIVM18_RS09640, SSALIVM18_RS09630, SSALIVM18_RS02020, SSALIVM18_RS09685, SSALIVM18_RS09130, SSALIVM18_RS09930, SSALIVM18_RS00485, SSALIVM18_RS09675, SSALIVM18_RS00910, SSALIVM18_RS09785, SSALIVM18_RS09715, SSALIVM18_RS00535, SSALIVM18_RS04170, SSALIVM18_RS02805, WP_002886857.1, SSALIVM18_RS07375, SSALIVM18_RS02165, SSALIVM18_RS07050, SSALIVM18_RS10035, SSALIVM18_RS09870, SSALIVM18_RS09635, SSALIVM18_RS09710, SSALIVM18_RS09620, SSALIVM18_RS09595, SSALIVM18_RS03845, SSALIVM18_RS09210, SSALIVM18_RS08810, SSALIVM18_RS09875, SSALIVM18_RS06250, SSALIVM18_RS02015, SSALIVM18_RS09665, SSALIVM18_RS07255, SSALIVM18_RS05185, WP_002886278.1, SSALIVM18_RS00055, SSALIVM18_RS03940, SSALIVM18_RS01140, SSALIVM18_RS05435, SSALIVM18_RS08220, SSALIVM18_RS05180, SSALIVM18_RS09705, SSALIVM18_RS01655, SSALIVM18_RS09455, SSALIVM18_RS09450, WP_002891957.1, SSALIVM18_RS09155, SSALIVM18_RS09585, WP_002884252.1, SSALIVM18_RS02580, SSALIVM18_RS02860, WP_004182345.1, SSALIVM18_RS03820, SSALIVM18_RS05310, SSALIVM18_RS05315, SSALIVM18_RS02045